Butanoate metabolism - Xanthomonas citri subsp. citri UI6
KEGG pathway xcj00650
Organism: Xanthomonas citri subsp. citri UI6 (Prokaryotes > Bacteria > other Gammaproteobacteria > Xanthomonas)
Projected from a reference pathway through KEGG orthologs, so not all of it need apply to this organism.
Class: Metabolism > Carbohydrate metabolism

Ketone body biosynthesis, acetyl-CoA => acetoacetate/3-hydroxybutyrate/acetone (module M00088, partly present):
1. Acetyl-CoA <=> Acetoacetyl-CoA. 2 Acetyl-CoA <=> CoA + Acetoacetyl-CoA (R00238, EC 2.3.1.9). Catalysed by acetyl-CoA C-acetyltransferase: J158_00328, J158_01489.
2. Acetoacetyl-CoA + Acetyl-CoA => (S)-3-Hydroxy-3-methylglutaryl-CoA. Reaction R01978. No gene is listed for this step.
3. (S)-3-Hydroxy-3-methylglutaryl-CoA => Acetoacetate + Acetyl-CoA. (S)-3-Hydroxy-3-methylglutaryl-CoA <=> Acetyl-CoA + Acetoacetate (R01360, EC 4.1.3.4). Catalysed by hydroxymethylglutaryl-CoA lyase: J158_01995.
4. Acetoacetate <=> (R)-3-Hydroxybutanoate. (R)-3-Hydroxybutanoate + NAD+ <=> Acetoacetate + NADH + H+ (R01361, EC 1.1.1.30). Catalysed by 3-hydroxybutyrate dehydrogenase: J158_02193.
5. From the product of step 3: Acetoacetate => Acetone. Reaction R01366. No gene is listed for this step.

Further reactions:
Succinate semialdehyde => Succinate. Succinate semialdehyde + NAD+ + H2O <=> Succinate + NADH + H+ (R00713, EC 1.2.1.16). Catalysed by succinate-semialdehyde dehydrogenase / glutarate-semialdehyde dehydrogenase: J158_02635.
Succinate semialdehyde => Succinate. Succinate semialdehyde + NADP+ + H2O <=> Succinate + NADPH + H+ (R00714, EC 1.2.1.16, 1.2.1.79). Catalysed by succinate-semialdehyde dehydrogenase / glutarate-semialdehyde dehydrogenase: J158_02635.
Acetoacetate <=> Acetoacetyl-CoA. Succinyl-CoA + Acetoacetate <=> Succinate + Acetoacetyl-CoA (R00410, EC 2.8.3.5). Catalysed by 3-oxoacid CoA-transferase subunit A: J158_03739; 3-oxoacid CoA-transferase subunit B: J158_03738.
Succinate <=> Fumarate. Quinone + Succinate <=> Hydroquinone + Fumarate (R02164, EC 1.3.5.1). Catalysed by succinate dehydrogenase flavoprotein subunit: J158_02225; succinate dehydrogenase iron-sulfur subunit: J158_02227; succinate dehydrogenase cytochrome b subunit: J158_02223; succinate dehydrogenase membrane anchor subunit: J158_02224.
Pyruvate => (S)-2-Acetolactate. (S)-2-Acetolactate + CO2 <=> 2 Pyruvate (R00226, EC 2.2.1.6). Catalysed by acetolactate synthase I/II/III large subunit: J158_03615; acetolactate synthase II small subunit: J158_03616.
Crotonoyl-CoA => Butanoyl-CoA. Butanoyl-CoA + NAD+ <=> Crotonoyl-CoA + NADH + H+ (R01171, EC 1.3.1.44). Catalysed by enoyl-[acyl-carrier protein] reductase / trans-2-enoyl-CoA reductase (NAD+): J158_00254.
Crotonoyl-CoA <=> (S)-3-Hydroxybutanoyl-CoA. (S)-3-Hydroxybutanoyl-CoA <=> Crotonoyl-CoA + H2O (R03026, EC 4.2.1.150, 4.2.1.17). Catalysed by short-chain-enoyl-CoA hydratase: J158_01732; 3-hydroxyacyl-CoA dehydrogenase / enoyl-CoA hydratase / 3-hydroxybutyryl-CoA epimerase: J158_01458.
(S)-3-Hydroxybutanoyl-CoA <=> Acetoacetyl-CoA. (S)-3-Hydroxybutanoyl-CoA + NAD+ <=> Acetoacetyl-CoA + NADH + H+ (R01975, EC 1.1.1.35). Catalysed by 3-hydroxyacyl-CoA dehydrogenase / enoyl-CoA hydratase / 3-hydroxybutyryl-CoA epimerase: J158_01458; 3-hydroxyacyl-CoA dehydrogenase: J158_02161.
(S)-3-Hydroxybutanoyl-CoA <=> (R)-3-Hydroxybutanoyl-CoA (R03276, EC 5.1.2.3). Catalysed by 3-hydroxyacyl-CoA dehydrogenase / enoyl-CoA hydratase / 3-hydroxybutyryl-CoA epimerase: J158_01458.
(R)-3-Hydroxybutanoyl-CoA <=> Acetoacetyl-CoA. (R)-3-Hydroxybutanoyl-CoA + NADP+ <=> Acetoacetyl-CoA + NADPH + H+ (R01977, EC 1.1.1.36). Catalysed by acetoacetyl-CoA reductase: J158_02563, J158_03651.
(R)-3-Hydroxybutanoyl-CoA <=> Poly-beta-hydroxybutyrate. n (R)-3-Hydroxybutanoyl-CoA <=> Poly-beta-hydroxybutyrate + n CoA (R04254, EC 2.3.1.304). Catalysed by poly[(R)-3-hydroxyalkanoate] polymerase subunit PhaC: J158_02196; poly[(R)-3-hydroxyalkanoate] polymerase subunit PhaE: J158_02195.
Poly-beta-hydroxybutyrate <=> (R)-3-((R)-3-Hydroxybutanoyloxy)butanoate. Poly-beta-hydroxybutyrate + H2O <=> Poly[(R)-3-hydroxybutanoate]x + (R)-3-((R)-3-Hydroxybutanoyloxy)butanoate (R05118, EC 3.1.1.75). Catalysed by poly(3-hydroxybutyrate) depolymerase: J158_01542.
2-Hydroxyglutarate <=> 2-Hydroxyglutaryl-CoA. Acetyl-CoA + 2-Hydroxyglutarate <=> Acetate + 2-Hydroxyglutaryl-CoA (R04000, EC 2.8.3.12). Catalysed by glutaconate CoA-transferase, subunit A: J158_00483; glutaconate CoA-transferase, subunit B: J158_00484.

Compounds on the reference map, across all species:
Pyruvate; Acetyl-CoA; L-Glutamate; 2-Oxoglutarate; Succinate; Succinyl-CoA; Fumarate; Methanol; Butanoyl-CoA; Acetoacetate; Acetone; Succinate semialdehyde; Butanoic acid; Acetoacetyl-CoA; 4-Aminobutanoate; (S)-3-Hydroxy-3-methylglutaryl-CoA; (R)-Malate; Diacetyl; (R)-Acetoin; Crotonoyl-CoA; 4-Hydroxybutanoic acid; (R)-3-Hydroxybutanoate; (S)-3-Hydroxybutanoyl-CoA; Maleic acid; Butanal; (S)-Acetoin; Propan-2-ol; Vinylacetyl-CoA; Glutaconyl-1-CoA; Butanoylphosphate; 2-Hydroxyglutarate; (R,R)-Butane-2,3-diol; (S,S)-Butane-2,3-diol; 2-Hydroxyglutaryl-CoA; (R)-3-Hydroxybutanoyl-CoA; (R)-3-((R)-3-Hydroxybutanoyloxy)butanoate; (S)-2-Acetolactate; 1-Butanol; Poly-beta-hydroxybutyrate; 3-Butynoate; 3-Butyn-1-al; 3-Butyn-1-ol; 4-Hydroxybutyryl-CoA; Methyl acetate; meso-2,3-Butanediol; Propane; Butane

Related pathways:
Glycolysis / Gluconeogenesis; Citrate cycle (TCA cycle); Alanine, aspartate and glutamate metabolism; Arginine and proline metabolism; Pyruvate metabolism; Vitamin B6 metabolism
